BY (cumbof/muODE): oleate biosynthesis IV (anaerobic)
Organism: an organism or community that the file does not name
75 reactions and 11 genes.

1. Dodecanoyl-[acyl-carrier protein]:malonyl-CoA C-acyltransferase(decarboxylating, oxoacyl- and enoyl-reducing) (rxn05324_c0), EC 2.3.1.85, 2.3.1.86
   H+ + NADH + (2E)-Dodecenoyl-[acp] → NAD + Dodecanoyl-ACP  (cytosol)
   Genes: CM170637_1_1482 or CM170637_1_17 or CM170637_1_645

2. dodecanoyl-[acyl-carrier-protein]:malonyl-[acyl-carrier-protein] C-acyltransferase (decarboxylating) (rxn05345_c0), EC 2.3.1.85, 2.3.1.86
   H+ + Dodecanoyl-ACP + Malonyl-acyl-carrierprotein- → CO2 + 3-oxotetradecanoyl-acp + ACP  (cytosol)
   Genes: CM170637_1_1482 or CM170637_1_17 or CM170637_1_2130 or CM170637_1_2956 or CM170637_1_309 or CM170637_1_3435 or CM170637_1_645 or CM170637_1_809

3. (3R)-3-Hydroxytetradecanoyl-[acyl-carrier-protein]:NADP+ oxidoreductase (rxn05342_c0), EC 2.3.1.85, 2.3.1.86
   NADP + HMA ⇌ H+ + NADPH + 3-oxotetradecanoyl-acp  (cytosol)
   Genes: CM170637_1_1482 or CM170637_1_17 or CM170637_1_1817 or CM170637_1_3431 or CM170637_1_645

4. (3R)-3-Hydroxybutanoyl-[acyl-carrier-protein] hydro-lyase (rxn05329_c0), EC 4.2.1.59
   (R)-3-Hydroxybutanoyl-[acyl-carrier protein] → H2O + But-2-enoyl-[acyl-carrier protein]  (cytosol)
   Genes: CM170637_1_2325

5. Butyryl-[acyl-carrier protein]:malonyl-CoA C-acyltransferase(decarboxylating, oxoacyl- and enoyl-reducing) (rxn05322_c0), EC 2.3.1.85, 2.3.1.86
   H+ + NADH + But-2-enoyl-[acyl-carrier protein] → NAD + Butyryl-ACP  (cytosol)
   Genes: CM170637_1_1482 or CM170637_1_17 or CM170637_1_645

6. butyryl-[acyl-carrier protein]:malonyl-[acyl-carrier-protein] C-acyltransferase (decarboxylating) (rxn05346_c0), EC 2.3.1.85, 2.3.1.86
   H+ + Butyryl-ACP + Malonyl-acyl-carrierprotein- → CO2 + 3-Oxohexanoyl-[acp] + ACP  (cytosol)
   Genes: CM170637_1_1482 or CM170637_1_17 or CM170637_1_2130 or CM170637_1_2956 or CM170637_1_309 or CM170637_1_3435 or CM170637_1_645 or CM170637_1_809

7. (3R)-3-Hydroxyhexanoyl-[acyl-carrier-protein]:NADP+ oxidoreductase (rxn05337_c0), EC 2.3.1.85, 2.3.1.86
   NADP + D-3-Hydroxyhexanoyl-[acp] ⇌ H+ + NADPH + 3-Oxohexanoyl-[acp]  (cytosol)
   Genes: CM170637_1_1482 or CM170637_1_17 or CM170637_1_1817 or CM170637_1_3431 or CM170637_1_645

8. 3-hydroxyacyl-[acyl-carrier-protein] dehydratase (n-C4:0) (rxn07981_c0), EC 4.2.1.59
   (R)-3-Hydroxyacyl-[acyl-carrier protein] ⇌ H2O + But-2-enoyl-[acyl-carrier protein]  (cytosol)
   Genes: CM170637_1_2325

9. (3R)-3-Hydroxybutanoyl-[acyl-carrier-protein] hydro-lyase (rxn05330_c0), EC 2.3.1.85, 2.3.1.86
   D-3-Hydroxyhexanoyl-[acp] ⇌ H2O + (2E)-Hexenoyl-[acp]  (cytosol)
   Genes: CM170637_1_1482 or CM170637_1_17 or CM170637_1_2325 or CM170637_1_645

10. Hexanoyl-[acyl-carrier protein]:malonyl-CoA C-acyltransferase(decarboxylating, oxoacyl- and enoyl-reducing) (rxn05326_c0), EC 2.3.1.85, 2.3.1.86
   H+ + NADH + (2E)-Hexenoyl-[acp] → NAD + Hexanoyl-ACP  (cytosol)
   Genes: CM170637_1_1482 or CM170637_1_17 or CM170637_1_645

11. hexanoyl-[acyl-carrier protein]:malonyl-[acyl-carrier-protein] C-acyltransferase (decarboxylating) (rxn05350_c0), EC 2.3.1.85, 2.3.1.86
   H+ + Hexanoyl-ACP + Malonyl-acyl-carrierprotein- → CO2 + 3-oxooctanoyl-acp + ACP  (cytosol)
   Genes: CM170637_1_1482 or CM170637_1_17 or CM170637_1_2130 or CM170637_1_2956 or CM170637_1_309 or CM170637_1_3435 or CM170637_1_645 or CM170637_1_809

12. (3R)-3-Hydroxyoctanoyl-[acyl-carrier-protein]:NADP+ oxidoreductase (rxn05341_c0), EC 2.3.1.85, 2.3.1.86
   NADP + (R)-3-Hydroxyoctanoyl-[acyl-carrier protein] ⇌ H+ + NADPH + 3-oxooctanoyl-acp  (cytosol)
   Genes: CM170637_1_1482 or CM170637_1_17 or CM170637_1_1817 or CM170637_1_3431 or CM170637_1_645

13. (3R)-3-Hydroxypalmitoyl-[acyl-carrier-protein] hydro-lyase (rxn05332_c0), EC 2.3.1.85, 2.3.1.86
   R-3-hydroxypalmitoyl-acyl-carrierprotein- ⇌ H2O + (2E)-Hexadecenoyl-[acp]  (cytosol)
   Genes: CM170637_1_1482 or CM170637_1_17 or CM170637_1_2325 or CM170637_1_645

14. Hexadecanoyl-[acyl-carrier protein]:malonyl-CoA C-acyltransferase(decarboxylating, oxoacyl- and enoyl-reducing) (rxn05328_c0), EC 2.3.1.85, 2.3.1.86
   H+ + NADH + (2E)-Hexadecenoyl-[acp] → NAD + hexadecanoyl-acp  (cytosol)
   Genes: CM170637_1_1482 or CM170637_1_17 or CM170637_1_645

15. trans hexadecenoyl-[acp] reductase (rxn08392_c0), EC 1.3.1.9
   H+ + NADH + (2E)-Hexadecenoyl-[acp] → NAD + Palmitoyl-ACP  (cytosol)

16. 3-oxoacyl-[acyl-carrier-protein] synthase (n-C18:0) (rxn08001_c0), EC 2.3.1.179, 2.3.1.41
   H+ + Malonyl-acyl-carrierprotein- + Palmitoyl-ACP → CO2 + ACP + 3-Oxooctadecanoyl-[acyl-carrier protein]  (cytosol)
   Genes: CM170637_1_2130 or CM170637_1_3435 or CM170637_1_809

17. 3-oxoacyl-[acyl-carrier-protein] reductase (n-C18:0) (rxn07992_c0), EC 1.1.1.100
   H+ + NADPH + 3-Oxooctadecanoyl-[acyl-carrier protein] ⇌ NADP + R-3-Hydroxyoctadecanoyl-acyl-carrierprotein-  (cytosol)
   Genes: CM170637_1_1817 or CM170637_1_3431

18. 3-hydroxyacyl-[acyl-carrier-protein] dehydratase (n-C18:0) (rxn07979_c0), EC 4.2.1.59
   R-3-Hydroxyoctadecanoyl-acyl-carrierprotein- → H2O + trans-octadec-2-enoyl-[acyl-carrier protein]  (cytosol)
   Genes: CM170637_1_2325

19. (3R)-3-Hydroxybutanoyl-[acyl-carrier-protein] hydro-lyase (rxn05334_c0), EC 2.3.1.85, 2.3.1.86
   (R)-3-Hydroxyoctanoyl-[acyl-carrier protein] → H2O + (2E)-Octenoyl-[acp]  (cytosol)
   Genes: CM170637_1_1482 or CM170637_1_17 or CM170637_1_2325 or CM170637_1_645

20. Octanoyl-[acyl-carrier protein]:malonyl-CoA C-acyltransferase(decarboxylating, oxoacyl- and enoyl-reducing) (rxn05325_c0), EC 2.3.1.85, 2.3.1.86
   H+ + NADH + (2E)-Octenoyl-[acp] → NAD + Octanoyl-ACP  (cytosol)
   Genes: CM170637_1_1482 or CM170637_1_17 or CM170637_1_645

21. Octanoyl-[acyl-carrier protein]:malonyl-[acyl-carrier-protein] C-acyltransferase (decarboxylating) (rxn05343_c0), EC 2.3.1.85, 2.3.1.86
   H+ + Octanoyl-ACP + Malonyl-acyl-carrierprotein- → CO2 + 3-oxodecanoyl-acp + ACP  (cytosol)
   Genes: CM170637_1_1482 or CM170637_1_17 or CM170637_1_2130 or CM170637_1_2956 or CM170637_1_309 or CM170637_1_3435 or CM170637_1_645 or CM170637_1_809

22. (3R)-3-Hydroxydecanoyl-[acyl-carrier-protein]:NADP+ oxidoreductase (rxn05338_c0), EC 2.3.1.85, 2.3.1.86
   H+ + NADPH + 3-oxodecanoyl-acp → NADP + (R)-3-Hydroxydecanoyl-[acyl-carrier protein]  (cytosol)
   Genes: CM170637_1_1482 or CM170637_1_17 or CM170637_1_1817 or CM170637_1_3431 or CM170637_1_645

23. (3R)-3-Hydroxybutanoyl-[acyl-carrier-protein] hydro-lyase (rxn05333_c0), EC 2.3.1.85, 2.3.1.86
   (R)-3-Hydroxydecanoyl-[acyl-carrier protein] ⇌ H2O + (2E)-Decenoyl-[acp]  (cytosol)
   Genes: CM170637_1_1482 or CM170637_1_17 or CM170637_1_2325 or CM170637_1_645

24. Decanoyl-[acyl-carrier protein]:malonyl-CoA C-acyltransferase(decarboxylating, oxoacyl- and enoyl-reducing) (rxn05327_c0), EC 2.3.1.85, 2.3.1.86
   H+ + NADH + (2E)-Decenoyl-[acp] → NAD + Decanoyl-ACP  (cytosol)
   Genes: CM170637_1_1482 or CM170637_1_17 or CM170637_1_645

25. Decanoyl-[acyl-carrier protein]:malonyl-[acyl-carrier-protein] C-acyltransferase (decarboxylating) (rxn05348_c0), EC 2.3.1.85, 2.3.1.86
   H+ + Decanoyl-ACP + Malonyl-acyl-carrierprotein- → CO2 + 3-oxododecanoyl-acp + ACP  (cytosol)
   Genes: CM170637_1_1482 or CM170637_1_17 or CM170637_1_2130 or CM170637_1_2956 or CM170637_1_309 or CM170637_1_3435 or CM170637_1_645 or CM170637_1_809

26. (3R)-3-Hydroxydodecanoyl-[acyl-carrier-protein]:NADP+ oxidoreductase (rxn05340_c0), EC 2.3.1.85, 2.3.1.86
   NADP + D-3-Hydroxydodecanoyl-[acp] ⇌ H+ + NADPH + 3-oxododecanoyl-acp  (cytosol)
   Genes: CM170637_1_1482 or CM170637_1_17 or CM170637_1_1817 or CM170637_1_3431 or CM170637_1_645

27. (3R)-3-Hydroxypalmitoyl-[acyl-carrier-protein] hydro-lyase (rxn05335_c0), EC 2.3.1.85, 2.3.1.86
   HMA ⇌ H2O + (2E)-Tetradecenoyl-[acp]  (cytosol)
   Genes: CM170637_1_1482 or CM170637_1_17 or CM170637_1_2325 or CM170637_1_645

28. Tetradecanoyl-[acyl-carrier protein]:malonyl-CoA C-acyltransferase(decarboxylating, oxoacyl- and enoyl-reducing) (rxn05323_c0), EC 2.3.1.85, 2.3.1.86
   H+ + NADH + (2E)-Tetradecenoyl-[acp] → NAD + Myristoyl-ACP  (cytosol)
   Genes: CM170637_1_1482 or CM170637_1_17 or CM170637_1_645

29. Tetradecanoyl-[acyl-carrier protein]:malonyl-[acyl-carrier-protein] C-acyltransferase (decarboxylating) (rxn05344_c0), EC 2.3.1.85, 2.3.1.86
   H+ + Myristoyl-ACP + Malonyl-acyl-carrierprotein- → CO2 + 3-oxohexadecanoyl-acp + ACP  (cytosol)
   Genes: CM170637_1_1482 or CM170637_1_17 or CM170637_1_2130 or CM170637_1_2956 or CM170637_1_309 or CM170637_1_3435 or CM170637_1_645 or CM170637_1_809

30. (3R)-3-Hydroxypalmitoyl-[acyl-carrier-protein]:NADP+ oxidoreductase (rxn05336_c0), EC 2.3.1.85, 2.3.1.86
   NADP + R-3-hydroxypalmitoyl-acyl-carrierprotein- ⇌ H+ + NADPH + 3-oxohexadecanoyl-acp  (cytosol)
   Genes: CM170637_1_1482 or CM170637_1_17 or CM170637_1_1817 or CM170637_1_3431 or CM170637_1_645

31. (3R)-3-Hydroxybutanoyl-[acyl-carrier protein]:NADP+ oxidoreductase (rxn05339_c0), EC 2.3.1.85, 2.3.1.86
   NADP + (R)-3-Hydroxybutanoyl-[acyl-carrier protein] ⇌ H+ + NADPH + Acetoacetyl-ACP  (cytosol)
   Genes: CM170637_1_1482 or CM170637_1_17 or CM170637_1_1817 or CM170637_1_3431 or CM170637_1_645

32. Acyl-[acyl-carrier-protein]:malonyl-[acyl-carrier-protein] C-acyltransferase (decarboxylating) (rxn05347_c0), EC 2.3.1.85, 2.3.1.86
   H+ + Malonyl-acyl-carrierprotein- + Acetyl-ACP → CO2 + Acetoacetyl-ACP + ACP  (cytosol)
   Genes: CM170637_1_1482 or CM170637_1_17 or CM170637_1_2130 or CM170637_1_2956 or CM170637_1_309 or CM170637_1_3435 or CM170637_1_645 or CM170637_1_809

33. 4-methyl-3-oxo-hexanoyl-ACP:NADP+ oxidoreductase (rxn05360_c0), EC 1.1.1.100
   H+ + NADPH + 4-methyl-3-oxo-hexanoyl-ACP ⇌ NADP + 4-methyl-3-hydroxy-hexanoyl-ACP  (cytosol)
   Genes: CM170637_1_1817 or CM170637_1_3431

34. 6-methyl-3-oxo-octanoyl-ACP:NADP+ oxidoreductase (rxn05364_c0), EC 1.1.1.100
   H+ + NADPH + 6-methyl-3-oxo-octanoyl-ACP ⇌ NADP + 6-methyl-3-hydroxy-octanoyl-ACP  (cytosol)
   Genes: CM170637_1_1817 or CM170637_1_3431

35. 8-methyl-3-oxo-decanoyl-ACP:NADP+ oxidoreductase (rxn05368_c0), EC 1.1.1.100
   H+ + NADPH + 8-methyl-3-oxo-decanoyl-ACP ⇌ NADP + 8-methyl-3-hydroxy-decanoyl-ACP  (cytosol)
   Genes: CM170637_1_1817 or CM170637_1_3431

36. 10-methyl-3-oxo-dodecanoyl-ACP:NADP+ oxidoreductase (rxn05372_c0), EC 1.1.1.100
   H+ + NADPH + 10-methyl-3-oxo-dodecanoyl-ACP ⇌ NADP + 10-methyl-3-hydroxy-dodecanoyl-ACP  (cytosol)
   Genes: CM170637_1_1817 or CM170637_1_3431

37. 12-methyl-3-oxo-tetra-decanoyl-ACP:NADP+ oxidoreductase (rxn05376_c0), EC 1.1.1.100
   H+ + NADPH + 12-methyl-3-oxo-tetra-decanoyl-ACP ⇌ NADP + 12-methyl-3-hydroxy-tetra-decanoyl-ACP  (cytosol)
   Genes: CM170637_1_1817 or CM170637_1_3431

38. 14-methyl-3-oxo-hexa-decanoyl-ACP:NADP+ oxidoreductase (rxn05380_c0), EC 1.1.1.100
   H+ + NADPH + 14-methyl-3-oxo-hexa-decanoyl-ACP ⇌ NADP + 14-methyl-3-hydroxy-hexa-decanoyl-ACP  (cytosol)
   Genes: CM170637_1_1817 or CM170637_1_3431

39. 5-methyl-3-oxo-hexanoyl-ACP:NADP+ oxidoreductase (rxn05385_c0), EC 1.1.1.100
   H+ + NADPH + 5-methyl-3-oxo-hexanoyl-ACP ⇌ NADP + 5-methyl-3-hydroxy-hexanoyl-ACP  (cytosol)
   Genes: CM170637_1_1817 or CM170637_1_3431

40. 7-methyl-3-oxo-octanoyl-ACP:NADP+ oxidoreductase (rxn05389_c0), EC 1.1.1.100
   H+ + NADPH + 7-methyl-3-oxo-octanoyl-ACP ⇌ NADP + 7-methyl-3-hydroxy-octanoyl-ACP  (cytosol)
   Genes: CM170637_1_1817 or CM170637_1_3431

41. 9-methyl-3-oxo-decanoyl-ACP:NADP+ oxidoreductase (rxn05393_c0), EC 1.1.1.100
   H+ + NADPH + 9-methyl-3-oxo-decanoyl-ACP ⇌ NADP + 9-methyl-3-hydroxy-decanoyl-ACP  (cytosol)
   Genes: CM170637_1_1817 or CM170637_1_3431

42. 11-methyl-3-oxo-dodecanoyl-ACP:NADP+ oxidoreductase (rxn05397_c0), EC 1.1.1.100
   H+ + NADPH + 11-methyl-3-oxo-dodecanoyl-ACP ⇌ NADP + 11-methyl-3-hydroxy-dodecanoyl-ACP  (cytosol)
   Genes: CM170637_1_1817 or CM170637_1_3431

43. 13-methyl-3-oxo-tetra-decanoyl-ACP:NADP+ oxidoreductase (rxn05401_c0), EC 1.1.1.100
   H+ + NADPH + 13-methyl-3-oxo-tetra-decanoyl-ACP ⇌ NADP + 13-methyl-3-hydroxy-tetra-decanoyl-ACP  (cytosol)
   Genes: CM170637_1_1817 or CM170637_1_3431

44. 15-methyl-3-oxo-hexa-decanoyl-ACP:NADP+ oxidoreductase (rxn05405_c0), EC 1.1.1.100
   H+ + NADPH + 15-methyl-3-oxo-hexa-decanoyl-ACP ⇌ NADP + 15-methyl-3-hydroxy-hexa-decanoyl-ACP  (cytosol)
   Genes: CM170637_1_1817 or CM170637_1_3431

45. 4-methyl-3-oxo-pentanoyl-ACP:NADP+ oxidoreductase (rxn05410_c0), EC 1.1.1.100
   H+ + NADPH + 4-methyl-3-oxo-pentanoyl-ACP ⇌ NADP + 4-methyl-3-hydroxy-pentanoyl-ACP  (cytosol)
   Genes: CM170637_1_1817 or CM170637_1_3431

46. 6-methyl-3-oxo-heptanoyl-ACP:NADP+ oxidoreductase (rxn05414_c0), EC 1.1.1.100
   H+ + NADPH + 6-methyl-3-oxo-heptanoyl-ACP ⇌ NADP + 6-methyl-3-hydroxy-heptanoyl-ACP  (cytosol)
   Genes: CM170637_1_1817 or CM170637_1_3431

47. 8-methyl-3-oxo-nonanoyl-ACP:NADP+ oxidoreductase (rxn05418_c0), EC 1.1.1.100
   H+ + NADPH + 8-methyl-3-oxo-nonanoyl-ACP ⇌ NADP + 8-methyl-3-hydroxy-nonanoyl-ACP  (cytosol)
   Genes: CM170637_1_1817 or CM170637_1_3431

48. 10-methyl-3-oxo-undecanoyl-ACP:NADP+ oxidoreductase (rxn05422_c0), EC 1.1.1.100
   H+ + NADPH + 10-methyl-3-oxo-undecanoyl-ACP ⇌ NADP + 10-methyl-3-hydroxy-undecanoyl-ACP  (cytosol)
   Genes: CM170637_1_1817 or CM170637_1_3431

49. 12-methyl-3-oxo-tridecanoyl-ACP:NADP+ oxidoreductase (rxn05426_c0), EC 1.1.1.100
   H+ + NADPH + 12-methyl-3-oxo-tridecanoyl-ACP ⇌ NADP + 12-methyl-3-hydroxy-tridecanoyl-ACP  (cytosol)
   Genes: CM170637_1_1817 or CM170637_1_3431

50. 14-methyl-3-oxo-pentadecanoyl-ACP:NADP+ oxidoreductase (rxn05430_c0), EC 1.1.1.100
   H+ + NADPH + 14-methyl-3-oxo-pentadecanoyl-ACP ⇌ NADP + 14-methyl-3-hydroxy-pentadecanoyl-ACP  (cytosol)
   Genes: CM170637_1_1817 or CM170637_1_3431

51. 3-Hydroxyoctodecanoyl-ACP:NADP+ oxidoreductase (rxn05461_c0), EC 1.1.1.100
   H+ + NADPH + 3-Oxooctodecanoyl-ACP ⇌ NADP + 3-Hydroxyoctodecanoyl-ACP  (cytosol)
   Genes: CM170637_1_1817 or CM170637_1_3431

52. acyl-[acyl-carrier-protein]:NAD+ oxidoreductase (rxn05994_c0), EC 1.3.1.9
   H+ + NADH + trans-2,3-Dehydroacyl-[acyl-carrier protein] → NAD + Acyl-[acyl-carrier protein]  (cytosol)

53. (3R)-3-Hydroxypalmitoyl-[acyl-carrier protein] hydro-lyase (rxn06698_c0), EC 4.2.1.59
   R-3-hydroxypalmitoyl-acyl-carrierprotein- ⇌ H2O + 2-Hexadecenoyl-[acyl-carrier protein]  (cytosol)
   Genes: CM170637_1_2325

54. rxn07579 (rxn07579_c0), EC 1.3.1.9
   H+ + NADH + (2E)-Octadecenoyl-[acp] → NAD + Stearoyl-[acyl-carrier protein]  (cytosol)

55. 3-oxoacyl-[acyl-carrier-protein] synthase (n-C12:1) (rxn07997_c0), EC 2.3.1.179, 2.3.1.41
   H+ + Malonyl-acyl-carrierprotein- + cis-dec-3-enoyl-[acyl-carrier protein] → CO2 + ACP + 3-oxo-cis-dodec-5-enoyl-[acyl-carrier protein]  (cytosol)
   Genes: CM170637_1_2130 or CM170637_1_3435 or CM170637_1_809

56. 3-oxoacyl-[acyl-carrier-protein] reductase (n-C12:1) (rxn07987_c0), EC 1.1.1.100
   H+ + NADPH + 3-oxo-cis-dodec-5-enoyl-[acyl-carrier protein] ⇌ NADP + (R)-3-hydroxy-cis-dodec-5-enoyl-[acyl-carrier protein]  (cytosol)
   Genes: CM170637_1_1817 or CM170637_1_3431

57. 3-hydroxyacyl-[acyl-carrier-protein] dehydratase (n-C12:1) (rxn07976_c0), EC 4.2.1.59
   (R)-3-hydroxy-cis-dodec-5-enoyl-[acyl-carrier protein] → H2O + trans-3-cis-5-dodecenoyl-[acyl-carrier protein]  (cytosol)
   Genes: CM170637_1_2325

58. enoyl-[acyl-carrier-protein] reductase (NADH) (n-C12:1) (rxn08386_c0), EC 1.3.1.9
   H+ + NADH + trans-3-cis-5-dodecenoyl-[acyl-carrier protein] ⇌ NAD + cis-dodec-5-enoyl-[acyl-carrier protein]  (cytosol)

59. 3-oxoacyl-[acyl-carrier-protein] synthase (n-C14:1) (rxn07998_c0), EC 2.3.1.179, 2.3.1.41
   H+ + Malonyl-acyl-carrierprotein- + cis-dodec-5-enoyl-[acyl-carrier protein] → CO2 + ACP + 3-oxo-cis-myristol-7-eoyl-[acyl-carrier protein]  (cytosol)
   Genes: CM170637_1_2130 or CM170637_1_3435 or CM170637_1_809

60. 3-oxoacyl-[acyl-carrier-protein] reductase (n-C14:1) (rxn07989_c0), EC 1.1.1.100
   H+ + NADPH + 3-oxo-cis-myristol-7-eoyl-[acyl-carrier protein] ⇌ NADP + (R)-3-hydroxy-cis-myristol-7-eoyl-[acyl-carrier protein]  (cytosol)
   Genes: CM170637_1_1817 or CM170637_1_3431

61. 3-hydroxyacyl-[acyl-carrier-protein] dehydratase (n-C14:1) (rxn07977_c0), EC 4.2.1.59
   (R)-3-hydroxy-cis-myristol-7-eoyl-[acyl-carrier protein] → H2O + trans-3-cis-7-myristoleoyl-[acyl-carrier protein]  (cytosol)
   Genes: CM170637_1_2325

62. enoyl-[acyl-carrier-protein] reductase (NADH) (n-C14:1) (rxn08390_c0), EC 1.3.1.9
   H+ + NADH + trans-3-cis-7-myristoleoyl-[acyl-carrier protein] ⇌ NAD + Tetradecenoyl-ACP  (cytosol)

63. 3-oxoacyl-[acyl-carrier-protein] synthase (n-C16:1) (rxn08000_c0), EC 2.3.1.179, 2.3.1.41
   H+ + Malonyl-acyl-carrierprotein- + Tetradecenoyl-ACP → CO2 + ACP + 3-oxo-cis-palm-9-eoyl-[acyl-carrier protein]  (cytosol)
   Genes: CM170637_1_2130 or CM170637_1_3435 or CM170637_1_809

64. 3-oxoacyl-[acyl-carrier-protein] reductase (n-C16:1) (rxn07991_c0), EC 1.1.1.100
   H+ + NADPH + 3-oxo-cis-palm-9-eoyl-[acyl-carrier protein] ⇌ NADP + (R)-3-hydroxy-cis-palm-9-eoyl-[acyl-carrier protein]  (cytosol)
   Genes: CM170637_1_1817 or CM170637_1_3431

65. 3-hydroxyacyl-[acyl-carrier-protein] dehydratase (n-C16:1) (rxn07978_c0), EC 4.2.1.59
   (R)-3-hydroxy-cis-palm-9-eoyl-[acyl-carrier protein] → H2O + trans-3-cis-9-palmitoleoyl-[acyl-carrier protein]  (cytosol)
   Genes: CM170637_1_2325

66. enoyl-[acyl-carrier-protein] reductase (NADH) (n-C16:1) (rxn08394_c0), EC 1.3.1.9
   H+ + NADH + trans-3-cis-9-palmitoleoyl-[acyl-carrier protein] ⇌ NAD + Hexadecenoyl-ACP  (cytosol)

67. 3-oxoacyl-[acyl-carrier-protein] synthase (n-C18:1) (rxn08002_c0), EC 2.3.1.179, 2.3.1.41
   H+ + Malonyl-acyl-carrierprotein- + Hexadecenoyl-ACP → CO2 + ACP + 3-oxo-cis-vacc-11-enoyl-[acyl-carrier protein]  (cytosol)
   Genes: CM170637_1_2130 or CM170637_1_3435 or CM170637_1_809

68. 3-oxoacyl-[acyl-carrier-protein] reductase (n-C18:1) (rxn07993_c0), EC 1.1.1.100
   H+ + NADPH + 3-oxo-cis-vacc-11-enoyl-[acyl-carrier protein] ⇌ NADP + (R)-3-hydroxy-cis-vacc-11-enoyl-[acyl-carrier protein]  (cytosol)
   Genes: CM170637_1_1817 or CM170637_1_3431

69. 3-hydroxyacyl-[acyl-carrier-protein] dehydratase (n-C18:1) (rxn07980_c0), EC 4.2.1.59
   (R)-3-hydroxy-cis-vacc-11-enoyl-[acyl-carrier protein] → H2O + trans-3-cis-11-vacceoyl-[acyl-carrier protein]  (cytosol)
   Genes: CM170637_1_2325

70. enoyl-[acyl-carrier-protein] reductase (NADH) (n-C18:1) (rxn08398_c0), EC 1.3.1.9
   H+ + NADH + trans-3-cis-11-vacceoyl-[acyl-carrier protein] ⇌ NAD + Octadecenoyl-ACP  (cytosol)

71. b-ketoacyl synthetase (Iso-C14:0) (rxn13667_c0), EC 2.3.1.179, 2.3.1.41
   12 H+ + 8 NADPH + 4 Malonyl-acyl-carrierprotein- + Iso-C6:0 ACP → 4 H2O + 4 CO2 + 8 NADP + 4 ACP + Iso-C14:0 ACP  (cytosol)
   Genes: CM170637_1_2130 or CM170637_1_3435 or CM170637_1_809

72. b-ketoacyl synthetase (Iso-C15:0) (rxn13668_c0), EC 2.3.1.179, 2.3.1.41
   12 H+ + 8 NADPH + 4 Malonyl-acyl-carrierprotein- + Iso-C7:0 ACP → 4 H2O + 4 CO2 + 8 NADP + 4 ACP + iso-C15:0 ACP  (cytosol)
   Genes: CM170637_1_2130 or CM170637_1_3435 or CM170637_1_809

73. b-ketoacyl synthetase (C15:0) (rxn13669_c0), EC 2.3.1.179, 2.3.1.41
   15 H+ + 10 NADPH + 5 Malonyl-acyl-carrierprotein- + Fatty Acid (n-C5:0 ACP) → 5 H2O + 5 CO2 + 10 NADP + 5 ACP + pentadecanoyl-ACP (n-C15:0ACP)  (cytosol)
   Genes: CM170637_1_2130 or CM170637_1_3435 or CM170637_1_809

74. b-ketoacyl synthetase (Iso-C16:0) (rxn13671_c0), EC 2.3.1.179, 2.3.1.41
   15 H+ + 10 NADPH + 5 Malonyl-acyl-carrierprotein- + Iso-C6:0 ACP → 5 H2O + 5 CO2 + 10 NADP + 5 ACP + Iso-C16:0 ACP  (cytosol)
   Genes: CM170637_1_2130 or CM170637_1_3435 or CM170637_1_809

75. b-ketoacyl synthetase (C17:0) (rxn13673_c0), EC 2.3.1.179, 2.3.1.41
   18 H+ + 12 NADPH + 6 Malonyl-acyl-carrierprotein- + Fatty Acid (n-C5:0 ACP) → 6 H2O + 6 CO2 + 12 NADP + 6 ACP + heptadecanoyl-ACP (n-C17:0ACP)  (cytosol)
   Genes: CM170637_1_2130 or CM170637_1_3435 or CM170637_1_809